GCA_014131695.1 (dienerlab/2026_strain_course): S-adenosyl-L-methionine salvage I
Organism: an organism or community that the file does not name
8 reactions and 3 genes.

- H2O + S-Adenosyl-homocysteine ⇌ Adenine + S-Ribosylhomocysteine in the cytosol. S-Adenosyl-L-homocysteine homocysteinylribohydrolase (EC 3.2.2.9), encoded by CP036346_1_1546.
- H2O + 5-Methylthioadenosine ⇌ Adenine + 5-Methylthio-D-ribose in the cytosol. Methylthioadenosine methylthioribohydrolase (EC 3.2.2.9), encoded by CP036346_1_1546.
- H2O + 5'-Deoxyadenosine ⇌ Adenine + 5'-deoxyribose in the cytosol. 5'-deoxyadenosine nuclosidase (EC 3.2.2.9), encoded by CP036346_1_1546.
- H2O + 5'-Deoxyadenosine ⇌ Adenine + 5-Deoxy-D-ribose in the cytosol. 5'-deoxyadenosine nuclosidase (EC 3.2.2.9), encoded by CP036346_1_1546.
- Homocysteine + 5-Methyltetrahydropteroyltri-L-glutamate → L-Methionine + Tetrahydropteroyltri-L-glutamate in the cytosol. 5-Methyltetrahydropteroyltri-L-glutamate:L-homocysteine S-methyltransferase (EC 2.1.1.14), encoded by CP036346_1_2011.
- H2O + ATP + L-Methionine → PPi + Phosphate + H+ + S-Adenosyl-L-methionine in the cytosol. ATP:L-methionine S-adenosyltransferase (EC 2.5.1.6), encoded by CP036346_1_1308.
- 5-Methyltetrahydropteroyltri-L-glutamate + Selenohomocysteine ⇌ Tetrahydropteroyltri-L-glutamate + Selenomethionine in the cytosol. 5-methyltetrahydropteroyltri-L-glutamate:L-selenohomocysteine Se-methyltransferase (EC 2.1.1.14), encoded by CP036346_1_2011.
- H2O + ATP + Selenomethionine → PPi + Phosphate + H+ + Se-Adenosylselenomethionine in the cytosol. ATP:L-selenomethione S-adenosyltransferase (EC 2.5.1.6), encoded by CP036346_1_1308.